# Cardiolipin Biosynthesis CL(10:0/13:0/i-18:0/i-20:0) (SMP0599240)

Organism: Rattus norvegicus
Category: Metabolite Pathway / Metabolic
Propagated by homology from SMP0177379

## Summary
Cardiolipin (CL) is an important component of the inner mitochondrial membrane where it constitutes about 20% of the total lipid composition. It is essential for the optimal function of numerous enzymes that are involved in mitochondrial energy metabolism (Wikipedia). Cardiolipin biosynthesis occurs mainly in the mitochondria, but there also exists an alternative synthesis route for CDP-diacylglycerol that takes place in the endoplasmic reticulum. This second route may supplement this pathway. All membrane-localized enzymes are coloured dark green in the image. First, dihydroxyacetone phosphate (or glycerone phosphate) from glycolysis is used by the cytosolic enzyme glycerol-3-phosphate dehydrogenase [NAD(+)] to synthesize sn-glycerol 3-phosphate. Second, the mitochondrial outer membrane enzyme glycerol-3-phosphate acyltransferase esterifies an acyl-group to the sn-1 position of sn-glycerol 3-phosphate to form 1-acyl-sn-glycerol 3-phosphate (lysophosphatidic acid or LPA). Third, the enzyme 1-acyl-sn-glycerol-3-phosphate acyltransferase converts LPA into phosphatidic acid (PA or 1,2-diacyl-sn-glycerol 3-phosphate) by esterifying an acyl-group to the sn-2 position of the glycerol backbone. PA is then transferred to the inner mitochondrial membrane to continue cardiolipin synthesis. Fourth, magnesium-dependent phosphatidate cytidylyltransferase catalyzes the conversion of PA into CDP-diacylglycerol. Fifth, CDP-diacylglycerol--glycerol-3-phosphate 3-phosphatidyltransferase synthesizes phosphatidylglycerophosphate (PGP). Sixth, phosphatidylglycerophosphatase and protein-tyrosine phosphatase dephosphorylates PGP to form phosphatidylglycerol (PG). Last, cardiolipin synthase catalyzes the synthesis of cardiolipin by transferring a phosphatidyl group from a second CDP-diacylglycerol to PG. It requires a divalent metal cation cofactor.

## References
PMID 15057822, PMID 22673903, PMID 15489334, PMID 15632090